A KEGG organism pathway
Organism: Lacrimispora sinapis (Prokaryotes > Bacteria > Clostridia > Lacrimispora)
Derived from the reference map by orthology, which does not show that the pathway is active here.
Only part of this genome's gene assignments is listed here.

## Reactions
- Sulfate => Adenylyl sulfate. ATP + Sulfate <=> Diphosphate + Adenylyl sulfate (R00529, EC 2.7.7.4). Catalysed by sulfate adenylyltransferase subunit 2: cysD (VIG27_05045).
- Adenylyl sulfate => Sulfite. AMP + Sulfite + FAD <=> Adenylyl sulfate + FADH2 (R08553, EC 1.8.99.2). Catalysed by adenylylsulfate reductase, subunit A: VIG27_05035.
- Hydrogen sulfide => L-Cysteine. O-Acetyl-L-serine + Hydrogen sulfide <=> L-Cysteine + Acetate (R00897, EC 2.5.1.47). Catalysed by cysteine synthase: VIG27_10765.

The pathway described above: Sulfur cycle - Lacrimispora sinapis
KEGG pathway lsia01320
Class: Pathway map

## Modules complete in this genome
- Cysteine biosynthesis, serine => cysteine (M00021)
